PlantCoreMetabolism v1.3.0 (Toepfer-Lab/Anatomical_Constraints_C4): guanosinenucleotidesless thanigreater thandenovoless than/igreater thanbiosynthesis
Organism: an organism or community that the file does not name
9 reactions.

reaction | equation | compartment | EC | gene rule | PMID
IMP-DEHYDROG-RXN:NIL | NAD + 0.7 aIMP + H2O + 0.3 IMP => 1.63 H+ + NADH + 0.93 XANTHOSINE-5-PHOSPHATE + 0.07 aXANTHOSINE-5-PHOSPHATE | cytoplasm | 1.1.1.205 | - | -
GMP-SYN-GLUT-RXN:GMP synthetase (glutamine-hydrolysing) | L-Glutamine + 0.65 ATP + 0.93 XANTHOSINE-5-PHOSPHATE + 0.07 aXANTHOSINE-5-PHOSPHATE + H2O + 0.35 aATP => 1.2 H+ + 0.06 aGMP + 0.19 aGMP + L-Glutamate + 0.65 PPi + 0.75 GMP + 0.35 aPPI + AMP | cytoplasm | 6.3.5.2 | - | -
GUANYL-KIN-RXN:Guanylate kinase | 0.78 H+ + 0.06 aGMP + 0.65 ATP + 0.75 GMP + 0.19 aGMP + 0.35 aATP => 0.5 aADP + 0.5 aGDP + 0.5 ADP + 0.5 GDP | cytoplasm | 2.7.4.8 | - | -
GDPKIN-RXN:NIL | 0.65 ATP + 0.5 aGDP + 0.35 aATP + 0.5 GDP <=> 0.35 aGTP + 0.5 aADP + 0.65 GTP + 0.5 ADP | cytoplasm | 2.7.4.6 | - | -
GUANYL-KIN-RXN:Guanylate kinase | 1.4 H+ [cytoplasm] + 0.5 GMP [plastid] + 0.5 GMP [plastid] + 0.1 aATP [plastid] + 0.9 ATP [plastid] => 0.2 GDP [plastid] + 0.8 ADP [plastid] + 0.8 aGDP [plastid] + 0.2 aADP [plastid] | several | 2.7.4.8 | - | -
GDPKIN-RXN:NIL | 0.2 GDP + 0.8 aGDP + 0.9 ATP + 0.1 aATP <=> 0.2 aADP + 0.9 GTP + 0.1 aGTP + 0.6 H+ + 0.8 ADP | plastid | 2.7.4.6 | - | -
GDPREDUCT-RXN:NIL | 0.8 aGDP + 0.2 GDP + Reduced thioredoxin => Oxidized thioredoxin + 1.1 H+ + 0.5 dGDP + H2O + 0.4 dGDP + 0.1 dGDP | plastid | 1.17.4.1 | - | -
DGDPKIN-RXN:NIL | 0.1 H+ + 0.5 dGDP + 0.1 aATP + 0.1 dGDP + 0.9 ATP + 0.4 dGDP => 0.4 dGTP + 0.1 dGTP + 0.2 aADP + 0.8 ADP + 0.5 dGTP | plastid | 2.7.4.6 | - | -
GDPKIN-RXN:NIL | 0.9 ATP + 0.8 aGDP + 0.1 aATP + 0.2 GDP <=> 0.6 H+ + 0.1 aGTP + 0.2 aADP + 0.8 ADP + 0.9 GTP | mitochondrion | 2.7.4.6 | - | -